A KEGG organism pathway
Organism: Burkholderia sp. FERM BP-3421 (Prokaryotes > Bacteria > Betaproteobacteria > Burkholderia)
Projected from a reference pathway through KEGG orthologs, so not all of it need apply to this organism.
Only part of this genome's gene assignments is listed here.

Genes
ppk1 (Bsp3421_003773): polyphosphate kinase [K00937; EC 2.7.4.1]
pnp (Bsp3421_004874): polyribonucleotide nucleotidyltransferase [K00962; EC 2.7.7.8]
pcnB (Bsp3421_006663): poly(A) polymerase [K00970; EC 2.7.7.19]
eno (Bsp3421_004682): enolase 1/2/3 [K01689; EC 4.2.1.11]
rho (Bsp3421_004085): transcription termination factor Rho [K03628]
recQ (Bsp3421_006238): ATP-dependent DNA helicase RecQ [K03654; EC 5.6.2.4]
dnaK (Bsp3421_006657): molecular chaperone DnaK [K04043]
groL (Bsp3421_003237): chaperonin GroEL [K04077; EC 5.6.1.7]
Bsp3421_005388: DEAD/DEAH box helicase [K11927; EC 5.6.2.7]
rnr (Bsp3421_004444): ribonuclease R [K12573; EC 3.1.13.1]
ppk2 (Bsp3421_002391): polyphosphate kinase [K22468; EC 2.7.4.34]

This pathway is RNA degradation - Burkholderia sp. FERM BP-3421.
KEGG pathway burf03018
Class: Genetic Information Processing > Folding, sorting and degradation

The correct processing, quality control and turnover of cellular RNA molecules are critical to many aspects in the expression of genetic information. In eukaryotes, two major pathways of mRNA decay exist and both pathways are initiated by poly(A) shortening of the mRNA. In the 5' to 3' pathway, this is followed by decapping which then permits the 5' to 3' exonucleolytic degradation of transcripts. In the 3' to 5' pathway, the exosome, a large multisubunit complex, plays a key role. The exosome exists in archaeal cells, too. In bacteria, endoribonuclease E, a key enzyme involved in RNA decay and processing, organizes a protein complex called degradosome. RNase E or R interacts with the phosphate-dependent exoribonuclease polynucleotide phosphorylase, DEAD-box helicases, and additional factors in the RNA-degrading complex.
